Aminoacyl-tRNA biosynthesis - Achromobacter xylosoxidans NCTC10807
KEGG pathway axx00970
Organism: Achromobacter xylosoxidans NCTC10807 (Prokaryotes > Bacteria > Betaproteobacteria > Achromobacter)
The steps and any description are KEGG's general ones. This genome's genes are matched to them by orthology.
Class: Genetic Information Processing > Translation

Reactions:
L-Tyrosine => L-Tyrosyl-tRNA(Tyr). ATP + L-Tyrosine + tRNA(Tyr) <=> AMP + Diphosphate + L-Tyrosyl-tRNA(Tyr) (R02918, EC 6.1.1.1). Catalysed by tyrosyl-tRNA synthetase: tyrS (ERS451415_00679).
L-Alanine => L-Alanyl-tRNA. ATP + L-Alanine + tRNA(Ala) <=> AMP + Diphosphate + L-Alanyl-tRNA (R03038, EC 6.1.1.7). Catalysed by alanyl-tRNA synthetase: alaS_1 (ERS451415_01964).
L-Arginine => L-Arginyl-tRNA(Arg). ATP + L-Arginine + tRNA(Arg) <=> AMP + Diphosphate + L-Arginyl-tRNA(Arg) (R03646, EC 6.1.1.19). Catalysed by arginyl-tRNA synthetase: argS (ERS451415_00132).
L-Asparaginyl-tRNA(Asn) => L-Aspartyl-tRNA(Asn). L-Asparaginyl-tRNA(Asn) + L-Glutamate + Orthophosphate + ADP <=> L-Aspartyl-tRNA(Asn) + L-Glutamine + ATP + H2O (R04212, EC 6.3.5.6). Catalysed by aspartyl-tRNA(Asn)/glutamyl-tRNA(Gln) amidotransferase subunit A: gatA_11 (ERS451415_05920), gatA_12 (ERS451415_05986), gatA_2 (ERS451415_02325), gatA_9 (ERS451415_05415), gatA_3 (ERS451415_02654); aspartyl-tRNA(Asn)/glutamyl-tRNA(Gln) amidotransferase subunit B: gatB (ERS451415_05921); aspartyl-tRNA(Asn)/glutamyl-tRNA(Gln) amidotransferase subunit C: gatC (ERS451415_05919).
L-Cysteine => L-Cysteinyl-tRNA(Cys). ATP + L-Cysteine + tRNA(Cys) <=> AMP + Diphosphate + L-Cysteinyl-tRNA(Cys) (R03650, EC 6.1.1.16). Catalysed by cysteinyl-tRNA synthetase: cysS (ERS451415_04434).
L-Glutamine => Glutaminyl-tRNA. ATP + L-Glutamine + tRNA(Gln) <=> AMP + Diphosphate + Glutaminyl-tRNA (R03652, EC 6.1.1.18). Catalysed by glutaminyl-tRNA synthetase: glnS (ERS451415_00999).
Glutaminyl-tRNA => L-Glutamyl-tRNA(Gln). Glutaminyl-tRNA + L-Glutamate + Orthophosphate + ADP <=> L-Glutamyl-tRNA(Gln) + L-Glutamine + ATP + H2O (R03905, EC 6.3.5.7). Catalysed by aspartyl-tRNA(Asn)/glutamyl-tRNA(Gln) amidotransferase subunit A: gatA_11, gatA_12, gatA_2, gatA_9, gatA_3; aspartyl-tRNA(Asn)/glutamyl-tRNA(Gln) amidotransferase subunit B: gatB; aspartyl-tRNA(Asn)/glutamyl-tRNA(Gln) amidotransferase subunit C: gatC.
Glycine => Glycyl-tRNA(Gly). ATP + Glycine + tRNA(Gly) <=> AMP + Diphosphate + Glycyl-tRNA(Gly) (R03654, EC 6.1.1.14). Catalysed by glycyl-tRNA synthetase alpha chain: glyQ (ERS451415_00883); glycyl-tRNA synthetase beta chain: glyS (ERS451415_00882).
L-Histidine => L-Histidyl-tRNA(His). ATP + L-Histidine + tRNA(His) <=> AMP + Diphosphate + L-Histidyl-tRNA(His) (R03655, EC 6.1.1.21). Catalysed by histidyl-tRNA synthetase: hisS (ERS451415_01980).
L-Isoleucine => L-Isoleucyl-tRNA(Ile). ATP + L-Isoleucine + tRNA(Ile) <=> AMP + Diphosphate + L-Isoleucyl-tRNA(Ile) (R03656, EC 6.1.1.5). Catalysed by isoleucyl-tRNA synthetase: ileS (ERS451415_03880).
L-Leucine => L-Leucyl-tRNA. ATP + L-Leucine + tRNA(Leu) <=> AMP + Diphosphate + L-Leucyl-tRNA (R03657, EC 6.1.1.4). Catalysed by leucyl-tRNA synthetase: leuS (ERS451415_04697).
L-Lysine => L-Lysyl-tRNA. ATP + L-Lysine + tRNA(Lys) <=> AMP + Diphosphate + L-Lysyl-tRNA (R03658, EC 6.1.1.6). Catalysed by lysyl-tRNA synthetase, class II: lysS (ERS451415_03717).
L-Methionine => L-Methionyl-tRNA. ATP + L-Methionine + tRNA(Met) <=> AMP + Diphosphate + L-Methionyl-tRNA (R03659, EC 6.1.1.10). Catalysed by methionyl-tRNA synthetase: metG (ERS451415_05434).
L-Methionyl-tRNA + 10-Formyltetrahydrofolate <=> Tetrahydrofolate + N-Formylmethionyl-tRNA (R03940, EC 2.1.2.9). Catalysed by methionyl-tRNA formyltransferase: fmt (ERS451415_05865).
L-Phenylalanine => L-Phenylalanyl-tRNA(Phe). ATP + L-Phenylalanine + tRNA(Phe) <=> AMP + Diphosphate + L-Phenylalanyl-tRNA(Phe) (R03660, EC 6.1.1.20). Catalysed by phenylalanyl-tRNA synthetase alpha chain: pheS (ERS451415_02080); phenylalanyl-tRNA synthetase beta chain: pheT (ERS451415_02081).
L-Proline => L-Prolyl-tRNA(Pro). ATP + L-Proline + tRNA(Pro) <=> AMP + Diphosphate + L-Prolyl-tRNA(Pro) (R03661, EC 6.1.1.15). Catalysed by prolyl-tRNA synthetase: proS (ERS451415_00764).
L-Serine => L-Seryl-tRNA(Ser). ATP + L-Serine + tRNA(Ser) <=> AMP + Diphosphate + L-Seryl-tRNA(Ser) (R03662, EC 6.1.1.11). Catalysed by seryl-tRNA synthetase: serS (ERS451415_01255).
L-Threonine => L-Threonyl-tRNA(Thr). ATP + L-Threonine + tRNA(Thr) <=> AMP + Diphosphate + L-Threonyl-tRNA(Thr) (R03663, EC 6.1.1.3). Catalysed by threonyl-tRNA synthetase: thrS (ERS451415_02067).
L-Tryptophan => L-Tryptophanyl-tRNA(Trp). ATP + L-Tryptophan + tRNA(Trp) <=> AMP + Diphosphate + L-Tryptophanyl-tRNA(Trp) (R03664, EC 6.1.1.2). Catalysed by tryptophanyl-tRNA synthetase: trpS (ERS451415_01555).
L-Valine => L-Valyl-tRNA(Val). ATP + L-Valine + tRNA(Val) <=> AMP + Diphosphate + L-Valyl-tRNA(Val) (R03665, EC 6.1.1.9). Catalysed by valyl-tRNA synthetase: valS (ERS451415_01975).
L-Aspartate => L-Aspartyl-tRNA(Asp). tRNA(Asp) + L-Aspartate + ATP <=> L-Aspartyl-tRNA(Asp) + Diphosphate + AMP (R05577, EC 6.1.1.12). Catalysed by aspartyl-tRNA synthetase: aspS (ERS451415_06063).
L-Glutamate => L-Glutamyl-tRNA(Glu). tRNA(Glu) + L-Glutamate + ATP <=> L-Glutamyl-tRNA(Glu) + Diphosphate + AMP (R05578, EC 6.1.1.17). Catalysed by glutamyl-tRNA synthetase: gltX (ERS451415_00656).
L-Serine => L-Seryl-tRNA(Sec). ATP + L-Serine + tRNA(Sec) <=> AMP + Diphosphate + L-Seryl-tRNA(Sec) (R08218, EC 6.1.1.11). Catalysed by seryl-tRNA synthetase: serS.
L-Seryl-tRNA(Sec) => L-Selenocysteinyl-tRNA(Sec). L-Seryl-tRNA(Sec) + Selenophosphoric acid <=> L-Selenocysteinyl-tRNA(Sec) + Orthophosphate (R08219, EC 2.9.1.1). Catalysed by L-seryl-tRNA(Ser) seleniumtransferase: selA (ERS451415_00349).

Other genes on the map:
ERS451415_02334: tRNA-Ala [K14218]
ERS451415_04714: tRNA-Ala [K14218]
ERS451415_01912: tRNA-Ala [K14218]
ERS451415_05007: tRNA-Ala [K14218]
ERS451415_00788: tRNA-Ala [K14218]
ERS451415_05004: tRNA-Ala [K14218]
ERS451415_04596: tRNA-Arg [K14219]
ERS451415_04872: tRNA-Arg [K14219]
ERS451415_00439: tRNA-Arg [K14219]
ERS451415_04401: tRNA-Arg [K14219]
ERS451415_04403: tRNA-Arg [K14219]
ERS451415_04404: tRNA-Arg [K14219]
ERS451415_00171: tRNA-Asn [K14220]
ERS451415_01670: tRNA-Asn [K14220]
ERS451415_05006: tRNA-Asp [K14221]
ERS451415_05009: tRNA-Asp [K14221]
ERS451415_01050: tRNA-Cys [K14222]
ERS451415_04189: tRNA-Cys [K14222]
ERS451415_05364: tRNA-Gln [K14223]
ERS451415_05005: tRNA-Glu [K14224]
ERS451415_05008: tRNA-Glu [K14224]
ERS451415_06169: tRNA-Gly [K14225]
ERS451415_01200: tRNA-Gly [K14225]
ERS451415_05515: tRNA-Gly [K14225]
ERS451415_04553: tRNA-His [K14226]
ERS451415_00787: tRNA-Ile [K14227]
ERS451415_01911: tRNA-Ile [K14227]
ERS451415_04715: tRNA-Ile [K14227]
ERS451415_01298: tRNA-Leu [K14228]
ERS451415_05560: tRNA-Leu [K14228]
ERS451415_01847: tRNA-Ser [K14228]
ERS451415_01845: tRNA-Ser [K14228]
ERS451415_03859: tRNA-Leu [K14228]
ERS451415_00857: tRNA-Lys [K14229]
ERS451415_00837: tRNA-Lys [K14229]
ERS451415_01675: tRNA-Met [K14230]
ERS451415_01730: tRNA-Met [K14230]
ERS451415_01835: tRNA-Met [K14230]
ERS451415_01995: tRNA-Met [K14230]
ERS451415_05683: tRNA-Phe [K14231]
ERS451415_05824: tRNA-Pro [K14232]
ERS451415_02084: tRNA-Pro [K14232]
ERS451415_04817: tRNA-Pro [K14232]
ERS451415_00692: tRNA-Ser [K14233]
ERS451415_01273: tRNA-Ser [K14233]
ERS451415_04429: tRNA-Ser [K14233]
ERS451415_01293: tRNA-Ser [K14233]
ERS451415_01669: tRNA-Thr [K14234]
ERS451415_06168: tRNA-Thr [K14234]
ERS451415_00173: tRNA-Thr [K14234]
ERS451415_06166: tRNA-Trp [K14235]
ERS451415_06170: tRNA-Tyr [K14236]
ERS451415_00721: tRNA-Val [K14237]
ERS451415_01853: tRNA-Val [K14237]
ERS451415_02036: tRNA-Val [K14237]
ERS451415_00351: tRNA-Sec [K14238]
